phosphatidylcholine biosynthesis I in an organism or community that the file does not name
Subsystem of BL7 (wtscott31/megasphaera-mjr8396c-gem), a genome-scale metabolic model of an organism or community that the file does not name. It holds 4 reactions and 1 gene.

reaction | equation | compartment | EC | gene rule | PMID
rxn05971_c0: CDP-choline:1,2-diacyl-sn-glycerol cholinephosphotransferase | CDPcholine + 1,2-Diacyl-sn-glycerol → H+ + CMP + Lecithin | cytosol | 2.7.8.2 | APHX01000006_1_11 | -
rxn06652_c0: CDP-choline:1-alkyl-2-acetylglycerol cholinephosphotransferase | CDPcholine + 1-Alkyl-2-acetyl-sn-glycerol ⇌ H+ + CMP + 2-Acetyl-1-alkyl-sn-glycero-3-phosphocholine | cytosol | 2.7.8.2 | APHX01000006_1_11 | -
rxn06812_c0: CMP-N-trimethyl-2-aminoethylphosphonate:1,2-diacylglycerol cholinephosphotransferase | 1,2-Diacyl-sn-glycerol + CMP-2-trimethylaminoethylphosphonate ⇌ H+ + CMP + Diacylglyceryl-2-trimethylaminoethylphosphonate | cytosol | 2.7.8.2 | APHX01000006_1_11 | -
rxn07266_c0: rxn07266 | CDPcholine + 1-Alkyl-2-acylglycerol ⇌ H+ + CMP + 1-Radyl-2-acyl-sn-glycero-3-phosphocholine | cytosol | 2.7.8.2 | APHX01000006_1_11 | -